One subsystem of AGORA2 Enterococcus faecalis TX0017, a genome-scale metabolic model of Enterococcus faecalis TX0017, version 2.01: 20 reactions and 32 genes.

- ATP + Erythritol ⇌ ADP + D-Erythritol 4-phosphate in the cytosol. ATP:erythritol 4-phosphotransferase, encoded by HMPREF9500_RS07620 or WP_002357138.1.
- beta-D-fructofuranose 2,6-bisphosphate(4-) + H2O → D-Fructose 6-phosphate + phosphate in the cytosol. Fructose-2, 6-Bisphosphate 2-Phosphatase (EC 3.1.3.46), encoded by HMPREF9500_RS06290 or WP_002386325.1.
- ADP + D-Fructose 6-phosphate ⇌ AMP + D-Fructose 1,6-bisphosphate + H+ in the cytosol. ADP:D-fructose-6-phosphate 1-phosphotransferase, encoded by WP_033656212.1 or HMPREF9500_RS12625.
- D-Fructose 6-phosphate + ITP(3-) ⇌ D-Fructose 1,6-bisphosphate + H+ + IDP(3-) in the cytosol. ITP:D-fructose-6-phosphate 1-phosphotransferase, encoded by HMPREF9500_RS16650.
- D-Mannitol 1-phosphate + NAD+ ⇌ D-Fructose 6-phosphate + H+ + NADH in the cytosol. mannitol-1-phosphate 5-dehydrogenase (EC 1.1.1.17), encoded by (WP_002355280.1 or HMPREF9500_RS13020) or (HMPREF9500_RS13020 or WP_002355280.1).
- D-Mannose 6-phosphate ⇌ D-Fructose 6-phosphate in the cytosol. Mannose-6-Phosphate Isomerase (EC 5.3.1.8), encoded by WP_002356580.1 or HMPREF9500_RS10345.
- NAD+ + D-Sorbitol 6-phosphate ⇌ D-Fructose 6-phosphate + H+ + NADH in the cytosol. sorbitol-6-phosphate dehydrogenase (EC 1.1.1.140), encoded by (WP_002364609.1 or HMPREF9500_RS06685) or (WP_002364609.1 or HMPREF9500_RS06685).
- D-Fructose 6-phosphate + UTP → D-Fructose 1,6-bisphosphate + H+ + UDP in the cytosol. UTP:D-Fructose-6-Phosphate 1-Phosphotransferase, encoded by HMPREF9500_RS16650.
- ATP + L-fucose → ADP + L-Fucose 1-phosphate + H+ in the cytosol. Fucokinase (EC 2.7.1.52), encoded by WP_002401220.1 or HMPREF9500_RS16755 or WP_010775702.1 or HMPREF9500_RS16875 or HMPREF9500_RS08240 or WP_002355534.1.
- ATP + D-Mannose → ADP + H+ + D-Mannose 6-phosphate in the cytosol. Hexokinase (D-Mannose:ATP) (EC 2.7.1.1, 2.7.1.7), no gene assigned.
- D-Mannose 1-phosphate ⇌ D-Mannose 6-phosphate in the cytosol. Phosphomannomutase (EC 5.4.2.8), encoded by HMPREF9500_RS09750.
- L-Rhamnose ⇌ L-Rhamnulose in the cytosol. L-rhamnose isomerase (EC 5.3.1.14), encoded by (WP_002364951.1 or HMPREF9500_RS12920) or (HMPREF9500_RS12920 or WP_002364951.1).
- L-Rhamnulose 1-phosphate ⇌ Dihydroxyacetone phosphate + (S)-lactaldehyde in the cytosol. Rhamnulose-1-phosphate aldolase (EC 4.1.2.19), encoded by WP_002391529.1 or HMPREF9500_RS12915.
- D-Fructose 1-phosphate ⇌ Dihydroxyacetone phosphate + D-Glyceraldehyde in the cytosol. D-Fructose 1-Phosphate D-Glyceraldehyde-3-Phosphate-Lyase (EC 4.1.2.13), encoded by HMPREF9500_RS16095.
- ATP + D-Glyceraldehyde → ADP + Glyceraldehyde 3-phosphate + H+ in the cytosol. Triokinase (EC 2.7.1.28), encoded by WP_002356517.1 or HMPREF9500_RS10600.
- H2O + NAD+ + Salicylaldehyde ⇌ 2 H+ + NADH + Salicylic acid, o-Hydroxybenzoic acid in the cytosol. salicylaldehyde:NAD+ oxidoreductase, encoded by WP_002381968.1 or HMPREF9500_RS16150.
- D-glucose ⇌ D-Fructose in the cytosol. xylose isomerase (EC 5.3.1.5), encoded by WP_002365621.1 or HMPREF9500_RS04495.
- ATP + D-Fructose → ADP + D-Fructose 6-phosphate + H+ in the cytosol. Hexokinase (D-Fructose:ATP) (EC 2.7.1.1, 2.7.1.4), no gene assigned.
- ATP + D-Fructose → ADP + D-Fructose 1-phosphate + H+ in the cytosol. Ketohexokinase (EC 2.7.1.3), encoded by HMPREF9500_RS17865.
- D-Tagatose 6-phosphate + UTP ⇌ H+ + D-Tagatose 1,6-biphosphate + UDP in the cytosol. UTP:D-Tagatose 6-phosphate 1-phosphotransferase, encoded by HMPREF9500_RS16650.

Genes: WP_033656212.1, HMPREF9500_RS12625, HMPREF9500_RS07620, WP_002357138.1, HMPREF9500_RS16095, HMPREF9500_RS06290, WP_002386325.1, WP_002401220.1, HMPREF9500_RS16755, WP_010775702.1, HMPREF9500_RS16875, HMPREF9500_RS08240, WP_002355534.1, HMPREF9500_RS16650, HMPREF9500_RS17865, WP_002355280.1, HMPREF9500_RS13020, WP_002356580.1, HMPREF9500_RS10345, HMPREF9500_RS09750, WP_002364951.1, HMPREF9500_RS12920, WP_002391529.1, HMPREF9500_RS12915, WP_002364609.1, HMPREF9500_RS06685, WP_002381968.1, HMPREF9500_RS16150, WP_002356517.1, HMPREF9500_RS10600, WP_002365621.1, HMPREF9500_RS04495

Subsystem: Fructose and mannose metabolism